One subsystem of AGORA 1.03 Bifidobacterium bifidum S17, a genome-scale metabolic model of Bifidobacterium bifidum S17: 3 reactions.

reaction | equation | compartment | EC | gene rule | PMID
Porphobilinogen Synthase | 2 5-Amino-4-oxopentanoate -> 2 H2O + H+ + Porphobilinogen | cytosol | 4.2.1.24 | - | -
Hydroxymethylbilane Synthase | H2O + 4 Porphobilinogen -> Hydroxymethylbilane + 4 Ammonium | cytosol | 2.5.1.61, 4.3.1.8 | - | -
Uroporphyrinogen-Iii Synthase | Hydroxymethylbilane -> H2O + Uroporphyrinogen III | cytosol | 4.2.1.75 | - | -

Subsystem: Heme synthesis